GCA_002222615.2 (dienerlab/2026_strain_course): glycogen biosynthesis I (from ADP-D-Glucose)
Organism: an organism or community that the file does not name
7 reactions and 2 genes.

1. alpha-D-Glucose 1-phosphate 1,6-phosphomutase, EC 5.4.2.2
   Glucose-1-phosphate ⇌ D-glucose-6-phosphate  (cytosol)
   Genes: CP022412_2_3144

2. D-Ribose 1,5-phosphomutase, EC 5.4.2.2
   Ribose 1-phosphate ⇌ ribose-5-phosphate  (cytosol)
   Genes: CP022412_2_3144

3. alpha-D-Hexose 1-phosphate 1,6-phosphomutase, EC 5.4.2.2
   alpha-D-Hexose 1-phosphate ⇌ alpha-D-Hexose 6-phosphate  (cytosol)
   Genes: CP022412_2_3144

4. 1,4-alpha-glucan branching enzyme (glycogen -> bglycogen), EC 2.4.1.18
   branching glycogen → Glycogen  (cytosol)
   Genes: CP022412_2_2602

5. 1,4-alpha-glucan branching enzyme, EC 2.4.1.18
   Amylose ⇌ Glycogen  (cytosol)
   Genes: CP022412_2_2602

6. alpha-D-glucose 1,6-phosphomutase, EC 5.4.2.2
   Glucose-1-phosphate ⇌ beta-D-Glucose 6-phosphate  (cytosol)
   Genes: CP022412_2_3144

7. D-Ribose 1,5-phosphomutase, EC 5.4.2.2
   Ribose 1-phosphate ⇌ alpha-D-Ribose 5-phosphate  (cytosol)
   Genes: CP022412_2_3144

Genes: CP022412_2_3144, CP022412_2_2602